# Cardiolipin Biosynthesis CL(14:0/14:0/14:0/18:4(6Z,9Z,12Z,15Z)) (SMP0198778)

Organism: Homo sapiens
Category: Metabolic

## Description
Cardiolipin (CL) is an important component of the inner mitochondrial membrane where it constitutes about 20% of the total lipid composition. It is essential for the optimal function of numerous enzymes that are involved in mitochondrial energy metabolism (Wikipedia). Cardiolipin biosynthesis occurs mainly in the mitochondria, but there also exists an alternative synthesis route for CDP-diacylglycerol that takes place in the endoplasmic reticulum. This second route may supplement this pathway. All membrane-localized enzymes are coloured dark green in the image. First, dihydroxyacetone phosphate (or glycerone phosphate) from glycolysis is used by the cytosolic enzyme glycerol-3-phosphate dehydrogenase [NAD(+)] to synthesize sn-glycerol 3-phosphate. Second, the mitochondrial outer membrane enzyme glycerol-3-phosphate acyltransferase esterifies an acyl-group to the sn-1 position of sn-glycerol 3-phosphate to form 1-acyl-sn-glycerol 3-phosphate (lysophosphatidic acid or LPA). Third, the enzyme 1-acyl-sn-glycerol-3-phosphate acyltransferase converts LPA into phosphatidic acid (PA or 1,2-diacyl-sn-glycerol 3-phosphate) by esterifying an acyl-group to the sn-2 position of the glycerol backbone. PA is then transferred to the inner mitochondrial membrane to continue cardiolipin synthesis. Fourth, magnesium-dependent phosphatidate cytidylyltransferase catalyzes the conversion of PA into CDP-diacylglycerol. Fifth, CDP-diacylglycerol--glycerol-3-phosphate 3-phosphatidyltransferase synthesizes phosphatidylglycerophosphate (PGP). Sixth, phosphatidylglycerophosphatase and protein-tyrosine phosphatase dephosphorylates PGP to form phosphatidylglycerol (PG). Last, cardiolipin synthase catalyzes the synthesis of cardiolipin by transferring a phosphatidyl group from a second CDP-diacylglycerol to PG. It requires a divalent metal cation cofactor.

## Proteins
Glycerol-3-phosphate dehydrogenase [NAD(+)], cytoplasmic (GPD1, P21695); 1-Acyl-sn-glycerol-3-phosphate acyltransferase epsilon (AGPAT5, Q9NUQ2); Phosphatidate cytidylyltransferase 2 (CDS2, O95674); CDP-diacylglycerol--glycerol-3-phosphate 3-phosphatidyltransferase, mitochondrial (PGS1, Q32NB8); Phosphatidylglycerophosphatase and protein-tyrosine phosphatase 1 (PTPMT1, Q8WUK0); Cardiolipin synthase (CRLS1, Q9UJA2); Glycerol-3-phosphate acyltransferase

## Genes in the diagram
GPAM

## Metabolites
CDP-DG(14:0/14:0); Coenzyme A; Cytidine monophosphate; Cytidine triphosphate; Dihydroxyacetone phosphate; Glycerol 3-phosphate; Hydrogen Ion; LysoPA(14:0/0:0); NAD; NADH; PA(14:0/14:0); PG(16:0/16:0); PGP(14:0/14:0); Phosphate; Pyrophosphate; Tetradecanoyl-CoA ; Water

## Reactions among these elements
1. Dihydroxyacetone phosphate + NADH => Glycerol 3-phosphate + NAD; catalyst: Glycerol-3-phosphate dehydrogenase [NAD(+)], cytoplasmic (GPD1)
2. CDP-DG(14:0/14:0) + Glycerol 3-phosphate => PGP(14:0/14:0) + Cytidine monophosphate; catalyst: CDP-diacylglycerol--glycerol-3-phosphate 3-phosphatidyltransferase, mitochondrial
3. Tetradecanoyl-CoA  + Glycerol 3-phosphate => Coenzyme A + LysoPA(14:0/0:0); catalyst: Glycerol-3-phosphate acyltransferase (GPAM), glycerol-3-phosphate acyltransferase
4. LysoPA(14:0/0:0) + Tetradecanoyl-CoA  => Coenzyme A + PA(14:0/14:0); catalyst: 1-Acyl-sn-glycerol-3-phosphate acyltransferase epsilon

## References
PMID 16678169, PMID 21173190, PMID 22409430, PMID 18238778, PMID 16460752, PMID 24549054, PMID 7772607, PMID 14702039, PMID 17974005